Vitamin B6 metabolism in Streptococcus mutans TCI 228
Subsystem of AGORA2 Streptococcus mutans TCI 228, a genome-scale metabolic model of Streptococcus mutans TCI 228, version 2.01. It holds 7 reactions and 7 genes.

1. Erythrose 4-phosphate dehydrogenase, EC 1.2.1.72
   D-Erythrose 4-phosphate + H2O + NAD+ <-> 4-Phospho-D-erythronate + 2 H+ + NADH  (cytosol)
   Genes: KAG_RS0101525

2. Pyridoxine biosynthesis glutamine amidotransferase, EC 2.4.2.-
   Glyceraldehyde 3-phosphate + L-glutamine + D-ribulose 5-phosphate(2-) -> L-glutamate + 3 H2O + H+ + phosphate + Pyridoxal 5-phosphate  (cytosol)

3. O-Phospho-4-hydroxy-L-threonine:2-oxoglutarate aminotransferase, EC 2.6.1.52
   L-glutamate + 2-Oxo-3-hydroxy-4-phosphobutanoate <-> 2-Oxoglutarate + O-Phospho-4-hydroxy-L-threonine  (cytosol)
   Genes: KAG_RS0107260

4. 4-Hydroxy-L-threonine synthase, EC 4.2.3.1
   H2O + O-Phospho-4-hydroxy-L-threonine -> 4-Hydroxy-L-threonine + phosphate  (cytosol)
   Genes: WP_019318650.1 or KAG_RS0100310

5. Pyridoxamine Kinase, EC 2.7.1.35
   ATP + Pyridoxamine -> ADP + H+ + Pyridoxamine 5-phosphate  (cytosol)
   Genes: KAG_RS0104170 or (KAG_RS0104215 or WP_002262830.1)

6. Pyridoxal Kinase, EC 2.7.1.35
   ATP + Pyridoxal -> ADP + H+ + Pyridoxal 5-phosphate  (cytosol)
   Genes: KAG_RS0104170 or (WP_002262830.1 or KAG_RS0104215)

7. Pyridoxine Kinase, EC 2.7.1.35
   ATP + Pyridoxine -> ADP + H+ + Pyridoxine 5-phosphate  (cytosol)
   Genes: KAG_RS0104170 or (KAG_RS0104215 or WP_002262830.1)